272563.120.PATRIC.KEGGprot.bhi (csbl/cdifficile_diet_interactions): Glycerolipid metabolism
Organism: an organism or community that the file does not name
8 reactions and 15 genes.
The model file names no subsystems; reactions are grouped by the subsystem or pathway that their identifiers have in BiGG, VMH, KEGG or MetaCyc, so a group may be only a fragment of its pathway.
Identifiers like spoi:IMCC21906_03046 are KEGG genes, often of other species, which seem to stand in for this genome's matching genes.

1. Monoacylglycerol Acylhydrolase (rxn15667_c), EC 3.1.1.23, 3.1.1.79
   Glyceride + H2O ⇌ Carboxylic acid + H+ + Glycerol  (cytosol)
   Genes: spoi:IMCC21906_03046 or pob:LPB03_09055

2. ATP:glycerol 3-phosphotransferase (rxn00615_c), EC 2.7.1.30
   Glycerol + ATP ⇌ Glycerol-3-phosphate + ADP + H+  (cytosol)
   Genes: cdf:CD630_13820 or cdf:CD630_07410

3. Sn-Glycerol-3-Phosphate Phosphohydrolase (rxn00610_c), EC 3.1.3.21
   Glycerol-3-phosphate + H2O → Glycerol + Phosphate  (cytosol)
   Genes: vig:BKP57_15180

4. Acyl-Coa:1,2-Diacyl-Sn-Glycerol O-Acyltransferase (rxn06145_c), EC 2.3.1.20
   Triglyceride + CoA ⇌ Acyl-CoA + 1,2-Diacyl-sn-glycerol  (cytosol)
   Genes: sals:SLNWT_5536

5. UDPglucose:1,2-diacylglycerol 3-D-glucosyltransferase (rxn06219_c), EC 2.4.1.157, 2.4.1.336
   1,2-Diacyl-sn-glycerol + UDP-glucose ⇌ Glcbeta1->3acyl2Gro + UDP  (cytosol)
   Genes: cdf:CD630_00190 or cdf:CD630_13440 or mpz:Marpi_0366 or tur:AT726_09390 or tnr:Thena_0183

6. Diglucosyl diacylglycerol synthase (rxn06671_c), EC 2.4.1.-, 2.4.1.315
   UDP-glucose + Glcbeta1->3acyl2Gro ⇌ Diglucosyl-diacylglycerol + UDP  (cytosol)
   Genes: cdf:CD630_00190 or cdf:CD630_13440 or tur:AT726_09390

7. ATP:1,2-diacylglycerol 3-phosphotransferase (rxn06139_c), EC 2.7.1.107
   ATP + 1,2-Diacyl-sn-glycerol ⇌ 1,2-diacyl-sn-glycerol 3-phosphate + ADP + H+  (cytosol)
   Genes: apr:Apre_0330 or pdc:CDIF630_02283 or cdf:CD630_24390

8. D-Glyceraldehyde:Nad+ Oxidoreductase (rxn32139_c), EC 1.2.1.3
   H2O + NAD + D-Glyceraldehyde → NADH + 2 H+ + Glycerate  (cytosol)
   Genes: cdf:CD630_22060